One subsystem of AGORA2 Escherichia coli P0298942 12, a genome-scale metabolic model of Escherichia coli P0298942 12, version 2.01: 1149 reactions (part 4 of 6).

reaction | equation | compartment | EC | gene rule | PMID
Glycyl-L-asparagine diffusion extracellular to periplasm | Glycyl-L-asparagine [extracellular space] <-> Glycyl-L-asparagine [periplasm] | several | - | - | -
Glycyl-L-asparagine transport via ABC system, periplasmatic | ATP [cytosol] + Glycyl-L-asparagine [periplasm] + H2O [cytosol] -> ADP [cytosol] + Glycyl-L-asparagine [cytosol] + H+ [cytosol] + phosphate [cytosol] | several | - | - | -
Glycyl-L-aspartate diffusion extracellular to periplasm | Glycyl-L-aspartate [extracellular space] <-> Glycyl-L-aspartate [periplasm] | several | - | - | -
Glycyl-L-aspartate transport via ABC system, periplasmatic | ATP [cytosol] + Glycyl-L-aspartate [periplasm] + H2O [cytosol] -> ADP [cytosol] + Glycyl-L-aspartate [cytosol] + H+ [cytosol] + phosphate [cytosol] | several | - | - | -
glycine betaine diffusion extracellular to periplasm | glycine betaine [extracellular space] <-> glycine betaine [periplasm] | several | - | - | -
Glycine betaine transport via ABC system, periplasmatic | ATP [cytosol] + glycine betaine [periplasm] + H2O [cytosol] -> ADP [cytosol] + glycine betaine [cytosol] + H+ [cytosol] + phosphate [cytosol] | several | - | - | -
Glycine betaine transport via proton symport, reversible, periplasmatic | glycine betaine [periplasm] + H+ [periplasm] <-> glycine betaine [cytosol] + H+ [cytosol] | several | - | - | -
Glycerol 3-phosphate diffusion extracellular to periplasm | Glycerol 3-phosphate [extracellular space] <-> Glycerol 3-phosphate [periplasm] | several | - | - | -
sn-Glycerol 3-phosphate transport via ABC system, periplasmatic | ATP [cytosol] + Glycerol 3-phosphate [periplasm] + H2O [cytosol] -> ADP [cytosol] + Glycerol 3-phosphate [cytosol] + H+ [cytosol] + phosphate [cytosol] | several | 3.6.3.20 | - | -
glycerol-3-phosphate transport in via proton symport irreversible, periplasmatic | Glycerol 3-phosphate [periplasm] + H+ [periplasm] -> Glycerol 3-phosphate [cytosol] + H+ [cytosol] | several | - | - | -
glycolate diffusion extracellular to periplasm | glycolate [extracellular space] <-> glycolate [periplasm] | several | - | - | -
glycolate transport via proton symport, reversible, periplasmatic | glycolate [periplasm] + H+ [periplasm] <-> glycolate [cytosol] + H+ [cytosol] | several | - | - | -
Gly-Cys diffusion extracellular to periplasm | Gly-Cys [extracellular space] <-> Gly-Cys [periplasm] | several | - | - | -
Gly-Cys ABC transporter, periplasmatic | ATP [cytosol] + Gly-Cys [periplasm] + H2O [cytosol] -> ADP [cytosol] + Gly-Cys [cytosol] + H+ [cytosol] + phosphate [cytosol] | several | - | - | -
Glycerol diffusion extracellular to periplasm | Glycerol [extracellular space] <-> Glycerol [periplasm] | several | - | - | -
Glycerol Transport via Channel, periplasmatic | Glycerol [cytosol] <-> Glycerol [periplasm] | several | - | - | -
Glycyl-L-glutamine diffusion extracellular to periplasm | Glycyl-L-glutamine [extracellular space] <-> Glycyl-L-glutamine [periplasm] | several | - | - | -
Glycyl-L-glutamine transport via ABC system, periplasmatic | ATP [cytosol] + Glycyl-L-glutamine [periplasm] + H2O [cytosol] -> ADP [cytosol] + Glycyl-L-glutamine [cytosol] + H+ [cytosol] + phosphate [cytosol] | several | - | - | -
Glycyl-L-glutamate diffusion extracellular to periplasm | Glycyl-L-glutamate [extracellular space] <-> Glycyl-L-glutamate [periplasm] | several | - | - | -
Glycyl-L-glutamate transport via ABC system, periplasmatic | ATP [cytosol] + Glycyl-L-glutamate [periplasm] + H2O [cytosol] -> ADP [cytosol] + Glycyl-L-glutamate [cytosol] + H+ [cytosol] + phosphate [cytosol] | several | - | - | -
Glycylleucine diffusion extracellular to periplasm | Glycylleucine [extracellular space] <-> Glycylleucine [periplasm] | several | - | - | -
Transport of Glycylleucine by the Apical Pept1 Amino Acid Transporters, periplasmatic | Glycylleucine [periplasm] + H+ [periplasm] -> Glycylleucine [cytosol] + H+ [cytosol] | several | - | - | -
Glycyl-L-methionine diffusion extracellular to periplasm | Glycyl-L-methionine [extracellular space] <-> Glycyl-L-methionine [periplasm] | several | - | - | -
Glycyl-L-methionine transport via ABC system, periplasmatic | ATP [cytosol] + Glycyl-L-methionine [periplasm] + H2O [cytosol] -> ADP [cytosol] + Glycyl-L-methionine [cytosol] + H+ [cytosol] + phosphate [cytosol] | several | - | - | -
Glycylphenylalanine diffusion extracellular to periplasm | Glycylphenylalanine [extracellular space] <-> Glycylphenylalanine [periplasm] | several | - | - | -
Glycyl-L-phenylalanine transport via ABC system, periplasmatic | ATP [cytosol] + Glycylphenylalanine [periplasm] + H2O [cytosol] -> ADP [cytosol] + Glycylphenylalanine [cytosol] + H+ [cytosol] + phosphate [cytosol] | several | - | - | -
Glycylproline diffusion extracellular to periplasm | Glycylproline [extracellular space] <-> Glycylproline [periplasm] | several | - | - | -
Glycyl-L-proline transport via ABC system, periplasmatic | ATP [cytosol] + Glycylproline [periplasm] + H2O [cytosol] -> ADP [cytosol] + Glycylproline [cytosol] + H+ [cytosol] + phosphate [cytosol] | several | - | - | -
Glycyl-L-tyrosine diffusion extracellular to periplasm | Glycyl-L-tyrosine [extracellular space] <-> Glycyl-L-tyrosine [periplasm] | several | - | - | -
Glycyl-L-tyrosine transport via ABC system, periplasmatic | ATP [cytosol] + Glycyl-L-tyrosine [periplasm] + H2O [cytosol] -> ADP [cytosol] + Glycyl-L-tyrosine [cytosol] + H+ [cytosol] + phosphate [cytosol] | several | - | - | -
Glycine diffusion extracellular to periplasm | Glycine [extracellular space] <-> Glycine [periplasm] | several | - | - | -
Glycine Reversible Transport via Proton Symport, periplasmatic | Glycine [periplasm] + H+ [periplasm] <-> Glycine [cytosol] + H+ [cytosol] | several | - | - | -
Gemfibrozil 1-O-Beta-Glucuronide diffusion extracellular to periplasm | Gemfibrozil 1-O-Beta-Glucuronide [extracellular space] <-> Gemfibrozil 1-O-Beta-Glucuronide [periplasm] | several | - | - | -
Glucuronate transport in via proton symport Gemfibrozil 1-O-Beta-Glucuronide, periplasmatic | Gemfibrozil 1-O-Beta-Glucuronide [periplasm] + H+ [periplasm] -> Gemfibrozil 1-O-Beta-Glucuronide [cytosol] + H+ [cytosol] | several | - | - | -
M3 Glucuronide diffusion extracellular to periplasm | M3 Glucuronide [extracellular space] <-> M3 Glucuronide [periplasm] | several | - | - | -
Glucuronate transport in via proton symport M3 Glucuronide, periplasmatic | M3 Glucuronide [periplasm] + H+ [periplasm] -> M3 Glucuronide [cytosol] + H+ [cytosol] | several | - | - | -
beta-glucuronidase reaction product export Gemfibrozil M3 (Benzoic Acid Metabolite), periplasmatic | Gemfibrozil M3 (Benzoic Acid Metabolite) [cytosol] -> Gemfibrozil M3 (Benzoic Acid Metabolite) [periplasm] | several | - | - | -
Gemfibrozil M3 (Benzoic Acid Metabolite) diffusion extracellular to periplasm | Gemfibrozil M3 (Benzoic Acid Metabolite) [extracellular space] <-> Gemfibrozil M3 (Benzoic Acid Metabolite) [periplasm] | several | - | - | -
M2 Glucuronide diffusion extracellular to periplasm | M2 Glucuronide [extracellular space] <-> M2 Glucuronide [periplasm] | several | - | - | -
Glucuronate transport in via proton symport M2 Glucuronide, periplasmatic | M2 Glucuronide [periplasm] + H+ [periplasm] -> M2 Glucuronide [cytosol] + H+ [cytosol] | several | - | - | -
beta-glucuronidase reaction product export Gemfibrozil M2 (Benzyl Alcohol Metabolite), periplasmatic | Gemfibrozil M2 (Benzyl Alcohol Metabolite) [cytosol] -> Gemfibrozil M2 (Benzyl Alcohol Metabolite) [periplasm] | several | - | - | -
Gemfibrozil M2 (Benzyl Alcohol Metabolite) diffusion extracellular to periplasm | Gemfibrozil M2 (Benzyl Alcohol Metabolite) [extracellular space] <-> Gemfibrozil M2 (Benzyl Alcohol Metabolite) [periplasm] | several | - | - | -
M1 Glucuronide diffusion extracellular to periplasm | M1 Glucuronide [extracellular space] <-> M1 Glucuronide [periplasm] | several | - | - | -
Glucuronate transport in via proton symport M1 Glucuronide, periplasmatic | M1 Glucuronide [periplasm] + H+ [periplasm] -> M1 Glucuronide [cytosol] + H+ [cytosol] | several | - | - | -
beta-glucuronidase reaction product export Gemfibrozil M1 (4-Ring Hydroxylated Metabolite), periplasmatic | Gemfibrozil M1 (4-Ring Hydroxylated Metabolite) [cytosol] -> Gemfibrozil M1 (4-Ring Hydroxylated Metabolite) [periplasm] | several | - | - | -
Gemfibrozil M1 (4-Ring Hydroxylated Metabolite) diffusion extracellular to periplasm | Gemfibrozil M1 (4-Ring Hydroxylated Metabolite) [extracellular space] <-> Gemfibrozil M1 (4-Ring Hydroxylated Metabolite) [periplasm] | several | - | - | -
beta-glucuronidase reaction product export Gemfibrozil, periplasmatic | Gemfibrozil [cytosol] -> Gemfibrozil [periplasm] | several | - | - | -
Gemfibrozil diffusion extracellular to periplasm | Gemfibrozil [extracellular space] <-> Gemfibrozil [periplasm] | several | - | - | -
Guanosine diffusion extracellular to periplasm | Guanosine [extracellular space] <-> Guanosine [periplasm] | several | - | - | -
Guanosine Transport in via Proton Symport Reversible, periplasmatic | Guanosine [periplasm] + H+ [periplasm] <-> Guanosine [cytosol] + H+ [cytosol] | several | - | - | -
glucuronide-thiomethyl-acetaminophen conjugate diffusion extracellular to periplasm | glucuronide-thiomethyl-acetaminophen conjugate [extracellular space] <-> glucuronide-thiomethyl-acetaminophen conjugate [periplasm] | several | - | - | -
Glucuronate transport in via proton symport glucuronide-thiomethyl-acetaminophen conjugate, periplasmatic | glucuronide-thiomethyl-acetaminophen conjugate [periplasm] + H+ [periplasm] -> glucuronide-thiomethyl-acetaminophen conjugate [cytosol] + H+ [cytosol] | several | - | - | -
Water diffusion extracellular to periplasm | H2O [extracellular space] <-> H2O [periplasm] | several | - | - | -
H2O Transport via Diffusion, periplasmatic | H2O [periplasm] <-> H2O [cytosol] | several | - | - | -
hydrogen transport, periplasmatic | Hydrogen [cytosol] <-> Hydrogen [periplasm] | several | - | - | -
Hydrogen diffusion extracellular to periplasm | Hydrogen [extracellular space] <-> Hydrogen [periplasm] | several | - | - | -
Hexadecanoate (n-C16:0) diffusion extracellular to periplasm | Hexadecanoate (n-C16:0) [extracellular space] <-> Hexadecanoate (n-C16:0) [periplasm] | several | - | - | -
Hexadecanoate transport via proton symport, periplasmatic | H+ [periplasm] + Hexadecanoate (n-C16:0) [periplasm] -> H+ [cytosol] + Hexadecanoate (n-C16:0) [cytosol] | several | - | - | -
hexanesulfonate diffusion extracellular to periplasm | hexanesulfonate [extracellular space] <-> hexanesulfonate [periplasm] | several | - | - | -
hexanesulfonate transport via ABC system, periplasmatic | ATP [cytosol] + H2O [cytosol] + hexanesulfonate [periplasm] -> ADP [cytosol] + H+ [cytosol] + hexanesulfonate [cytosol] + phosphate [cytosol] | several | - | - | -
Mercury (Hg+2) ABC transporter, periplasmatic | ATP [cytosol] + H2O [cytosol] + Hg2+ [cytosol] -> ADP [cytosol] + H+ [cytosol] + Hg2+ [periplasm] + phosphate [cytosol] | several | - | - | -
Hg2+ diffusion extracellular to periplasm | Hg2+ [extracellular space] <-> Hg2+ [periplasm] | several | - | - | -
L-histidine diffusion extracellular to periplasm | L-histidine [extracellular space] <-> L-histidine [periplasm] | several | - | - | -
Transport of L-Histidine by Y+ Transporter, periplasmatic | L-histidine [cytosol] <-> L-histidine [periplasm] | several | - | - | -
L-histidine transport via ABC system, periplasmatic | ATP [cytosol] + H2O [cytosol] + L-histidine [periplasm] -> ADP [cytosol] + H+ [cytosol] + L-histidine [cytosol] + phosphate [cytosol] | several | 3.6.3.21 | - | -
L histidine transport in via proton symport, periplasmatic | H+ [periplasm] + L-histidine [periplasm] -> H+ [cytosol] + L-histidine [cytosol] | several | - | - | -
Hesperetin 3,7-Diglucuronide diffusion extracellular to periplasm | Hesperetin 3,7-Diglucuronide [extracellular space] <-> Hesperetin 3,7-Diglucuronide [periplasm] | several | - | - | -
Glucuronate transport in via proton symport Hesperetin 3 7-Diglucuronide, periplasmatic | H+ [periplasm] + Hesperetin 3,7-Diglucuronide [periplasm] -> H+ [cytosol] + Hesperetin 3,7-Diglucuronide [cytosol] | several | - | - | -
Hesperetin 3-O-Glucuronide 7-Sulfate diffusion extracellular to periplasm | Hesperetin 3-O-Glucuronide 7-Sulfate [extracellular space] <-> Hesperetin 3-O-Glucuronide 7-Sulfate [periplasm] | several | - | - | -
Glucuronate transport in via proton symport Hesperetin 3-O-Glucuronide 7-Sulfate, periplasmatic | H+ [periplasm] + Hesperetin 3-O-Glucuronide 7-Sulfate [periplasm] -> H+ [cytosol] + Hesperetin 3-O-Glucuronide 7-Sulfate [cytosol] | several | - | - | -
Hesperetin 3-O-Glucuronide (Aglycone Of Hesperidin) diffusion extracellular to periplasm | Hesperetin 3-O-Glucuronide (Aglycone Of Hesperidin) [extracellular space] <-> Hesperetin 3-O-Glucuronide (Aglycone Of Hesperidin) [periplasm] | several | - | - | -
Glucuronate transport in via proton symport Hesperetin 3-O-Glucuronide (Aglycone Of Hesperidin), periplasmatic | H+ [periplasm] + Hesperetin 3-O-Glucuronide (Aglycone Of Hesperidin) [periplasm] -> H+ [cytosol] + Hesperetin 3-O-Glucuronide (Aglycone Of Hesperidin) [cytosol] | several | - | - | -
beta-glucuronidase reaction product export Hesperetin 3-O-Glucuronide (Aglycone Of Hesperidin), periplasmatic | Hesperetin 3-O-Glucuronide (Aglycone Of Hesperidin) [cytosol] -> Hesperetin 3-O-Glucuronide (Aglycone Of Hesperidin) [periplasm] | several | - | - | -
beta-glucuronidase reaction product export Hesperetin 3-O-Sulfate, periplasmatic | Hesperetin 3-O-Sulfate [cytosol] -> Hesperetin 3-O-Sulfate [periplasm] | several | - | - | -
Hesperetin 3-O-Sulfate diffusion extracellular to periplasm | Hesperetin 3-O-Sulfate [extracellular space] <-> Hesperetin 3-O-Sulfate [periplasm] | several | - | - | -
Hesperetin 7-O-Glucuronide 3-Sulfate diffusion extracellular to periplasm | Hesperetin 7-O-Glucuronide 3-Sulfate [extracellular space] <-> Hesperetin 7-O-Glucuronide 3-Sulfate [periplasm] | several | - | - | -
Glucuronate transport in via proton symport Hesperetin 7-O-Glucuronide 3-Sulfate, periplasmatic | H+ [periplasm] + Hesperetin 7-O-Glucuronide 3-Sulfate [periplasm] -> H+ [cytosol] + Hesperetin 7-O-Glucuronide 3-Sulfate [cytosol] | several | - | - | -
Hesperetin 7-O-Glucuronide (Aglycone Of Hesperidin) diffusion extracellular to periplasm | Hesperetin 7-O-Glucuronide (Aglycone Of Hesperidin) [extracellular space] <-> Hesperetin 7-O-Glucuronide (Aglycone Of Hesperidin) [periplasm] | several | - | - | -
Glucuronate transport in via proton symport Hesperetin 7-O-Glucuronide (Aglycone Of Hesperidin), periplasmatic | H+ [periplasm] + Hesperetin 7-O-Glucuronide (Aglycone Of Hesperidin) [periplasm] -> H+ [cytosol] + Hesperetin 7-O-Glucuronide (Aglycone Of Hesperidin) [cytosol] | several | - | - | -
beta-glucuronidase reaction product export Hesperetin 7-O-Glucuronide (Aglycone Of Hesperidin), periplasmatic | Hesperetin 7-O-Glucuronide (Aglycone Of Hesperidin) [cytosol] -> Hesperetin 7-O-Glucuronide (Aglycone Of Hesperidin) [periplasm] | several | - | - | -
beta-glucuronidase reaction product export Hesperetin 7-O-Sulfate, periplasmatic | Hesperetin 7-O-Sulfate [cytosol] -> Hesperetin 7-O-Sulfate [periplasm] | several | - | - | -
Hesperetin 7-O-Sulfate diffusion extracellular to periplasm | Hesperetin 7-O-Sulfate [extracellular space] <-> Hesperetin 7-O-Sulfate [periplasm] | several | - | - | -
beta-glucuronidase reaction product export Hesperetin, periplasmatic | Hesperetin [cytosol] -> Hesperetin [periplasm] | several | - | - | -
Hesperetin diffusion extracellular to periplasm | Hesperetin [extracellular space] <-> Hesperetin [periplasm] | several | - | - | -
Hypoxanthine diffusion extracellular to periplasm | Hypoxanthine [extracellular space] <-> Hypoxanthine [periplasm] | several | - | - | -
Hypoxanthine transport irreversible, periplasmatic | Hypoxanthine [periplasm] -> Hypoxanthine [cytosol] | several | - | - | -
proton diffusion extracellular to periplasm | H+ [extracellular space] <-> H+ [periplasm] | several | - | - | -
ibuprofen acyl glucuronide diffusion extracellular to periplasm | ibuprofen acyl glucuronide [extracellular space] <-> ibuprofen acyl glucuronide [periplasm] | several | - | - | -
Glucuronate transport in via proton symport ibuprofen acyl glucuronide, periplasmatic | H+ [periplasm] + ibuprofen acyl glucuronide [periplasm] -> H+ [cytosol] + ibuprofen acyl glucuronide [cytosol] | several | - | - | -
beta-glucuronidase reaction product export ibuprofen-S, periplasmatic | ibuprofen-S [cytosol] -> ibuprofen-S [periplasm] | several | - | - | -
ibuprofen-S diffusion extracellular to periplasm | ibuprofen-S [extracellular space] <-> ibuprofen-S [periplasm] | several | - | - | -
L-Idonate diffusion extracellular to periplasm | L-Idonate [extracellular space] <-> L-Idonate [periplasm] | several | - | - | -
L-idonate transport via proton symport, reversible, periplasmatic | H+ [periplasm] + L-Idonate [periplasm] <-> H+ [cytosol] + L-Idonate [cytosol] | several | 3.6.3 | - | -
L-isoleucine diffusion extracellular to periplasm | L-isoleucine [extracellular space] <-> L-isoleucine [periplasm] | several | - | - | -
L-isoleucine transport via ABC system, periplasmatic | ATP [cytosol] + H2O [cytosol] + L-isoleucine [periplasm] -> ADP [cytosol] + H+ [cytosol] + L-isoleucine [cytosol] + phosphate [cytosol] | several | - | - | -
L-isoleucine reversible transport via proton symport, periplasmatic | H+ [periplasm] + L-isoleucine [periplasm] <-> H+ [cytosol] + L-isoleucine [cytosol] | several | - | - | -
Transport of L-Isoleucine  via Sodium Symport, periplasmatic | L-isoleucine [periplasm] + Sodium [periplasm] -> L-isoleucine [cytosol] + Sodium [cytosol] | several | - | - | -
Indomethacin Glucuronide diffusion extracellular to periplasm | Indomethacin Glucuronide [extracellular space] <-> Indomethacin Glucuronide [periplasm] | several | - | - | -
Glucuronate transport in via proton symport Indomethacin Glucuronide, periplasmatic | H+ [periplasm] + Indomethacin Glucuronide [periplasm] -> H+ [cytosol] + Indomethacin Glucuronide [cytosol] | several | - | - | -
beta-glucuronidase reaction product export Indomethacin, periplasmatic | Indomethacin [cytosol] -> Indomethacin [periplasm] | several | - | - | -
Indomethacin diffusion extracellular to periplasm | Indomethacin [extracellular space] <-> Indomethacin [periplasm] | several | - | - | -
indole-3-acetate diffusion extracellular to periplasm | indole-3-acetate [extracellular space] <-> indole-3-acetate [periplasm] | several | - | - | -
Indole-3-acetate transport in via proton symport reversible, periplasmatic | H+ [periplasm] + indole-3-acetate [periplasm] <-> H+ [cytosol] + indole-3-acetate [cytosol] | several | - | - | -
Indole diffusion extracellular to periplasm | Indole [extracellular space] <-> Indole [periplasm] | several | - | - | -
Indole transport via proton symport, reversible, periplasmatic | H+ [periplasm] + Indole [periplasm] <-> H+ [cytosol] + Indole [cytosol] | several | - | - | -
Inosine diffusion extracellular to periplasm | Inosine [extracellular space] <-> Inosine [periplasm] | several | - | - | -
Inosine Transport in via Proton Symport, Reversible, periplasmatic | H+ [periplasm] + Inosine [periplasm] <-> H+ [cytosol] + Inosine [cytosol] | several | - | - | -
Indanyl Glucuronide M1 diffusion extracellular to periplasm | Indanyl Glucuronide M1 [extracellular space] <-> Indanyl Glucuronide M1 [periplasm] | several | - | - | -
Glucuronate transport in via proton symport Indanyl Glucuronide M1, periplasmatic | H+ [periplasm] + Indanyl Glucuronide M1 [periplasm] -> H+ [cytosol] + Indanyl Glucuronide M1 [cytosol] | several | - | - | -
beta-glucuronidase reaction product export Indinavir, periplasmatic | Indinavir [cytosol] -> Indinavir [periplasm] | several | - | - | -
Indinavir diffusion extracellular to periplasm | Indinavir [extracellular space] <-> Indinavir [periplasm] | several | - | - | -
Isethionic acid diffusion extracellular to periplasm | Isethionic acid [extracellular space] <-> Isethionic acid [periplasm] | several | - | - | -
isethionate transport via ABC system, periplasmatic | ATP [cytosol] + H2O [cytosol] + Isethionic acid [periplasm] -> ADP [cytosol] + H+ [cytosol] + Isethionic acid [cytosol] + phosphate [cytosol] | several | - | - | -
Isoniazid diffusion extracellular to periplasm | Isoniazid [extracellular space] <-> Isoniazid [periplasm] | several | - | - | -
Isoniazid permease, periplasmatic | Isoniazid [periplasm] <-> Isoniazid [cytosol] | several | - | - | -
Isosorbide 5-Mononitrate 2-Beta-D-Glucuronide diffusion extracellular to periplasm | Isosorbide 5-Mononitrate 2-Beta-D-Glucuronide [extracellular space] <-> Isosorbide 5-Mononitrate 2-Beta-D-Glucuronide [periplasm] | several | - | - | -
Glucuronate transport in via proton symport Isosorbide 5-Mononitrate 2-Beta-D-Glucuronide, periplasmatic | H+ [periplasm] + Isosorbide 5-Mononitrate 2-Beta-D-Glucuronide [periplasm] -> H+ [cytosol] + Isosorbide 5-Mononitrate 2-Beta-D-Glucuronide [cytosol] | several | - | - | -
beta-glucuronidase reaction product export Isosorbide 5-Mononitrate, periplasmatic | Isosorbide 5-Mononitrate [cytosol] -> Isosorbide 5-Mononitrate [periplasm] | several | - | - | -
Isosorbide 5-Mononitrate  diffusion extracellular to periplasm | Isosorbide 5-Mononitrate [extracellular space] <-> Isosorbide 5-Mononitrate [periplasm] | several | - | - | -
Ketoprofen Glucuronide diffusion extracellular to periplasm | Ketoprofen Glucuronide [extracellular space] <-> Ketoprofen Glucuronide [periplasm] | several | - | - | -
Glucuronate transport in via proton symport Ketoprofen Glucuronide, periplasmatic | H+ [periplasm] + Ketoprofen Glucuronide [periplasm] -> H+ [cytosol] + Ketoprofen Glucuronide [cytosol] | several | - | - | -
beta-glucuronidase reaction product export Ketoprofen (2-(3-Benzoylphenyl)Propionic Acid), periplasmatic | Ketoprofen (2-(3-Benzoylphenyl)Propionic Acid) [cytosol] -> Ketoprofen (2-(3-Benzoylphenyl)Propionic Acid) [periplasm] | several | - | - | -
Ketoprofen (2-(3-Benzoylphenyl)Propionic Acid) diffusion extracellular to periplasm | Ketoprofen (2-(3-Benzoylphenyl)Propionic Acid) [extracellular space] <-> Ketoprofen (2-(3-Benzoylphenyl)Propionic Acid) [periplasm] | several | - | - | -
potassium diffusion extracellular to periplasm | potassium [extracellular space] <-> potassium [periplasm] | several | - | - | -
potassium transport via uniport reversible (facilitated diffusion), periplasmatic | potassium [periplasm] <-> potassium [cytosol] | several | - | - | -
potassium proton antiporter irreversible, periplasmatic | H+ [periplasm] + potassium [cytosol] -> H+ [cytosol] + potassium [periplasm] | several | - | - | -
Lactulose diffusion extracellular to periplasm | Lactulose [extracellular space] <-> Lactulose [periplasm] | several | - | - | -
Lactulose transport via proton symport, periplasmatic | H+ [periplasm] + Lactulose [periplasm] <-> H+ [cytosol] + Lactulose [cytosol] | several | - | - | -
D-lactate diffusion extracellular to periplasm | D-lactate [extracellular space] <-> D-lactate [periplasm] | several | - | - | -
D-Lactate Transport via Proton Symport, periplasmatic | H+ [periplasm] + D-lactate [periplasm] <-> H+ [cytosol] + D-lactate [cytosol] | several | - | - | -
L-lactate diffusion extracellular to periplasm | L-lactate [extracellular space] <-> L-lactate [periplasm] | several | - | - | -
L-Lactate Reversible Transport via Proton Symport, periplasmatic | H+ [periplasm] + L-lactate [periplasm] <-> H+ [cytosol] + L-lactate [cytosol] | several | - | - | -
Lactose diffusion extracellular to periplasm | Lactose [extracellular space] <-> Lactose [periplasm] | several | - | - | -
lactose transport via ABC system (import), periplasmatic | ATP [cytosol] + H2O [cytosol] + Lactose [periplasm] -> ADP [cytosol] + H+ [cytosol] + Lactose [cytosol] + phosphate [cytosol] | several | - | - | -
Lactose transport via proton symport, periplasmatic | H+ [periplasm] + Lactose [periplasm] <-> H+ [cytosol] + Lactose [cytosol] | several | - | - | -
L-cysteate(1-) diffusion extracellular to periplasm | L-cysteate(1-) [extracellular space] <-> L-cysteate(1-) [periplasm] | several | - | - | -
L-cysteate transport via ABC system, periplasmatic | L-cysteate(1-) [periplasm] + ATP [cytosol] + H2O [cytosol] -> L-cysteate(1-) [cytosol] + ADP [cytosol] + H+ [cytosol] + phosphate [cytosol] | several | - | - | -
L-leucine diffusion extracellular to periplasm | L-leucine [extracellular space] <-> L-leucine [periplasm] | several | - | - | -
L-leucine transport via ABC system, periplasmatic | ATP [cytosol] + H2O [cytosol] + L-leucine [periplasm] -> ADP [cytosol] + H+ [cytosol] + L-leucine [cytosol] + phosphate [cytosol] | several | - | - | -
L-leucine reversible transport via proton symport, periplasmatic | H+ [periplasm] + L-leucine [periplasm] <-> H+ [cytosol] + L-leucine [cytosol] | several | - | - | -
Transport of L-Leucine via Sodium Symport, periplasmatic | L-leucine [periplasm] + Sodium [periplasm] -> L-leucine [cytosol] + Sodium [cytosol] | several | - | - | -
beta-glucuronidase reaction product export Losartan-E3174/ losartan-M6, periplasmatic | Losartan-E3174/ losartan-M6 [cytosol] -> Losartan-E3174/ losartan-M6 [periplasm] | several | - | - | -
Losartan-E3174/ losartan-M6 diffusion extracellular to periplasm | Losartan-E3174/ losartan-M6 [extracellular space] <-> Losartan-E3174/ losartan-M6 [periplasm] | several | - | - | -
Losartan-N1-glucuronide diffusion extracellular to periplasm | Losartan-N1-glucuronide [extracellular space] <-> Losartan-N1-glucuronide [periplasm] | several | - | - | -
Glucuronate transport in via proton symport Losartan-N1-glucuronide, periplasmatic | H+ [periplasm] + Losartan-N1-glucuronide [periplasm] -> H+ [cytosol] + Losartan-N1-glucuronide [cytosol] | several | - | - | -
Losartan-M4 (glucuronide derivative) diffusion extracellular to periplasm | Losartan-M4 (glucuronide derivative) [extracellular space] <-> Losartan-M4 (glucuronide derivative) [periplasm] | several | - | - | -
Glucuronate transport in via proton symport Losartan-M4 (glucuronide derivative), periplasmatic | H+ [periplasm] + Losartan-M4 (glucuronide derivative) [periplasm] -> H+ [cytosol] + Losartan-M4 (glucuronide derivative) [cytosol] | several | - | - | -
Losartan-N2-glucuronide / Losartan-M7 diffusion extracellular to periplasm | Losartan-N2-glucuronide / Losartan-M7 [extracellular space] <-> Losartan-N2-glucuronide / Losartan-M7 [periplasm] | several | - | - | -
Glucuronate transport in via proton symport Losartan-N2-glucuronide / Losartan-M7, periplasmatic | H+ [periplasm] + Losartan-N2-glucuronide / Losartan-M7 [periplasm] -> H+ [cytosol] + Losartan-N2-glucuronide / Losartan-M7 [cytosol] | several | - | - | -
beta-glucuronidase reaction product export Losartan, periplasmatic | Losartan [cytosol] -> Losartan [periplasm] | several | - | - | -
Losartan diffusion extracellular to periplasm | Losartan [extracellular space] <-> Losartan [periplasm] | several | - | - | -
Maltohexaose diffusion extracellular to periplasm | Maltohexaose [extracellular space] <-> Maltohexaose [periplasm] | several | - | - | -
maltohexaose transport via ABC system, periplasmatic | ATP [cytosol] + H2O [cytosol] + Maltohexaose [periplasm] -> ADP [cytosol] + H+ [cytosol] + Maltohexaose [cytosol] + phosphate [cytosol] | several | - | - | -
maltotriose diffusion extracellular to periplasm | maltotriose [extracellular space] <-> maltotriose [periplasm] | several | - | - | -
Maltotriose transport via ABC system, periplasmatic | ATP [cytosol] + H2O [cytosol] + maltotriose [periplasm] -> ADP [cytosol] + H+ [cytosol] + maltotriose [cytosol] + phosphate [cytosol] | several | 3.6.3 | - | -
Maltose diffusion extracellular to periplasm | Maltose [extracellular space] <-> Maltose [periplasm] | several | - | - | -
maltose transport via ABC system, periplasmatic | ATP [cytosol] + H2O [cytosol] + Maltose [periplasm] -> ADP [cytosol] + H+ [cytosol] + Maltose [cytosol] + phosphate [cytosol] | several | 3.6.3.19 | - | -
maltose transport via PEP:Pyr PTS, periplasmatic | Maltose [periplasm] + Phosphoenolpyruvate [cytosol] -> Maltose 6-phosphate [cytosol] + Pyruvate [cytosol] | several | - | - | -
(S)-malate(2-) diffusion extracellular to periplasm | L-malate [extracellular space] <-> L-malate [periplasm] | several | - | - | -
Malate transport via proton symport (2 H), periplasmatic | 2 H+ [periplasm] + L-malate [periplasm] -> 2 H+ [cytosol] + L-malate [cytosol] | several | - | - | -
D-Mannose 6-phosphate diffusion extracellular to periplasm | D-Mannose 6-phosphate [extracellular space] <-> D-Mannose 6-phosphate [periplasm] | several | - | - | -
Mannose-6-phosphate transport via phosphate antiport, periplasmatic | D-Mannose 6-phosphate [periplasm] + 2 phosphate [cytosol] -> D-Mannose 6-phosphate [cytosol] + 2 phosphate [periplasm] | several | - | - | -
mannotriose (beta-1,4) diffusion extracellular to periplasm | mannotriose (beta-1,4) [extracellular space] <-> mannotriose (beta-1,4) [periplasm] | several | - | - | -
mannotriose transport via ABC transporter, periplasmatic | ATP [cytosol] + H2O [cytosol] + mannotriose (beta-1,4) [periplasm] -> ADP [cytosol] + H+ [cytosol] + mannotriose (beta-1,4) [cytosol] + phosphate [cytosol] | several | - | - | -
D-Mannose diffusion extracellular to periplasm | D-Mannose [extracellular space] <-> D-Mannose [periplasm] | several | - | - | -
mannose transport via ABC transporter, periplasmatic | ATP [cytosol] + H2O [cytosol] + D-Mannose [periplasm] -> ADP [cytosol] + H+ [cytosol] + D-Mannose [cytosol] + phosphate [cytosol] | several | - | - | -
D-mannose transport via PEP:Pyr PTS, periplasmatic | D-Mannose [periplasm] + Phosphoenolpyruvate [cytosol] -> D-Mannose 6-phosphate [cytosol] + Pyruvate [cytosol] | several | - | - | -
Midazolam-Glucuronide diffusion extracellular to periplasm | Midazolam-Glucuronide [extracellular space] <-> Midazolam-Glucuronide [periplasm] | several | - | - | -
Glucuronate transport in via proton symport Midazolam-glucuronide, periplasmatic | H+ [periplasm] + Midazolam-Glucuronide [periplasm] -> H+ [cytosol] + Midazolam-Glucuronide [cytosol] | several | - | - | -
Midazolam Glucuronide diffusion extracellular to periplasm | Midazolam Glucuronide [extracellular space] <-> Midazolam Glucuronide [periplasm] | several | - | - | -
Glucuronate transport in via proton symport Midazolam Glucuronide, periplasmatic | H+ [periplasm] + Midazolam Glucuronide [periplasm] -> H+ [cytosol] + Midazolam Glucuronide [cytosol] | several | - | - | -
beta-glucuronidase reaction product export Midazolam, periplasmatic | Midazolam [cytosol] -> Midazolam [periplasm] | several | - | - | -
Midazolam diffusion extracellular to periplasm | Midazolam [extracellular space] <-> Midazolam [periplasm] | several | - | - | -
Melibiose diffusion extracellular to periplasm | Melibiose [extracellular space] <-> Melibiose [periplasm] | several | - | - | -
Melibiose transport in via symport, reversible, periplasmatic | H+ [periplasm] + Melibiose [periplasm] <-> H+ [cytosol] + Melibiose [cytosol] | several | - | - | -
methanol diffusion extracellular to periplasm | methanol [extracellular space] <-> methanol [periplasm] | several | - | - | -
Methanol Diffusion, periplasmatic | methanol [periplasm] <-> methanol [cytosol] | several | - | - | -
L-methionyl-L-alanine diffusion extracellular to periplasm | L-methionyl-L-alanine [extracellular space] <-> L-methionyl-L-alanine [periplasm] | several | - | - | -
L-methionyl-L-alanine transport via ABC system, periplasmatic | ATP [cytosol] + H2O [cytosol] + L-methionyl-L-alanine [periplasm] -> ADP [cytosol] + H+ [cytosol] + L-methionyl-L-alanine [cytosol] + phosphate [cytosol] | several | - | - | -
L-methionine-R-sulfoxide diffusion extracellular to periplasm | L-methionine-R-sulfoxide [extracellular space] <-> L-methionine-R-sulfoxide [periplasm] | several | - | - | -
L-methionine R-oxide transport via ABC system, periplasmatic | ATP [cytosol] + H2O [cytosol] + L-methionine-R-sulfoxide [periplasm] -> ADP [cytosol] + H+ [cytosol] + L-methionine-R-sulfoxide [cytosol] + phosphate [cytosol] | several | - | - | -
L-Methionine Sulfoxide diffusion extracellular to periplasm | L-Methionine Sulfoxide [extracellular space] <-> L-Methionine Sulfoxide [periplasm] | several | - | - | -
L-methionine S-oxide transport via ABC system, periplasmatic | ATP [cytosol] + H2O [cytosol] + L-Methionine Sulfoxide [periplasm] -> ADP [cytosol] + H+ [cytosol] + L-Methionine Sulfoxide [cytosol] + phosphate [cytosol] | several | - | - | -
D-Methionine diffusion extracellular to periplasm | D-Methionine [extracellular space] <-> D-Methionine [periplasm] | several | - | - | -
D-methionine transport via ABC system, periplasmatic | ATP [cytosol] + H2O [cytosol] + D-Methionine [periplasm] -> ADP [cytosol] + H+ [cytosol] + D-Methionine [cytosol] + phosphate [cytosol] | several | - | - | -
L-methionine diffusion extracellular to periplasm | L-methionine [extracellular space] <-> L-methionine [periplasm] | several | - | - | -
L-methionine transport via ABC system, periplasmatic | ATP [cytosol] + H2O [cytosol] + L-methionine [periplasm] -> ADP [cytosol] + H+ [cytosol] + L-methionine [cytosol] + phosphate [cytosol] | several | - | - | -
magnesium diffusion extracellular to periplasm | magnesium [extracellular space] <-> magnesium [periplasm] | several | - | - | -
magnesium transport via ABC system, periplasmatic | ATP [cytosol] + H2O [cytosol] + magnesium [periplasm] -> ADP [cytosol] + H+ [cytosol] + magnesium [cytosol] + phosphate [cytosol] | several | - | - | -
magnesium transport in/out via permease (no H+), periplasmatic | magnesium [cytosol] <-> magnesium [periplasm] | several | - | - | -
Misonidazole Glucuronide diffusion extracellular to periplasm | Misonidazole Glucuronide [extracellular space] <-> Misonidazole Glucuronide [periplasm] | several | - | - | -
Glucuronate transport in via proton symport Misonidazole Glucuronide, periplasmatic | H+ [periplasm] + Misonidazole Glucuronide [periplasm] -> H+ [cytosol] + Misonidazole Glucuronide [cytosol] | several | - | - | -
beta-glucuronidase reaction product export Misonidazole, periplasmatic | Misonidazole [cytosol] -> Misonidazole [periplasm] | several | - | - | -

Subsystem: Transport, periplasmatic